28118.0 (lanl/friendlyNets): ubiquinol-8 biosynthesis (eukaryotic)
Organism: Odoribacter splanchnicus
3 reactions.
The model file names no subsystems; reactions are grouped by the subsystem or pathway that their identifiers have in BiGG, VMH, KEGG or MetaCyc, so a group may be only a fragment of its pathway.

1. RXN-9277 (rxn25474_c0), EC 1.14.13.-
   NADPH + O2 + H+ + 3-Octaprenyl-4-hydroxybenzoate => 3,4-dihydroxy-5-all-trans-octaprenylbenzoate + H2O + NADP  (cytosol)

2. 3-octaprenyl-4,5-dihydroxybenzoate methyltransferase (rxn22114_c0), EC 2.1.1.114
   S-Adenosyl-L-methionine + 3,4-dihydroxy-5-all-trans-octaprenylbenzoate => S-Adenosyl-homocysteine + H+ + 3-(3,7,11,15,19,23-octamethyltetracosa-2,6,10,14,18,22-hexaenyl) -4-hydroxy-5-methoxy-benzoic acid  (cytosol)

3. RXN-9283 (rxn25479_c0), EC 4.1.1.-
   3-(3,7,11,15,19,23-octamethyltetracosa-2,6,10,14,18,22-hexaenyl) -4-hydroxy-5-methoxy-benzoic acid + H+ => CO2 + 2-Octaprenyl-6-methoxyphenol  (cytosol)